Inositol phosphate metabolism in an organism or community that the file does not name
Subsystem of Lactobacillus_SEED_model (zimmmermann-kogadeeva-group/GEMsembler), a genome-scale metabolic model of an organism or community that the file does not name. It holds 3 reactions and 2 genes.
The model file names no subsystems; reactions are grouped by the subsystem or pathway that their identifiers have in BiGG, VMH, KEGG or MetaCyc, so a group may be only a fragment of its pathway.

1. 1D myo Inositol 1 phosphate phosphohydrolase, EC 3.1.3.25
   H2O + Inositol 1-phosphate => Phosphate + L-Inositol  (cytosol_0)
   Genes: WP_003640819.1

2. 1D myo Inositol 4 phosphate phosphohydrolase, EC 3.1.3.25
   H2O + Inositol 4-phosphate => Phosphate + L-Inositol  (cytosol_0)
   Genes: WP_003640819.1

3. 2,4,6/3,5-Pentahydroxycyclohexanone hydro-lyase, EC 4.2.1.44
   2-Inosose => H2O + DKDI  (cytosol_0)
   Genes: WP_011102249.1

Genes: WP_003640819.1, WP_011102249.1